One subsystem of AGORA2 Bradyrhizobium yuanmingense CCBAU 25021, a genome-scale metabolic model of Bradyrhizobium yuanmingense CCBAU 25021, version 2.01: 28 reactions and 40 genes.

- 5-Dehydro-D-gluconate + H+ + NADPH <-> D-gluconate + NADP+ in the cytosol. 5-dehydro-D-gluconate reductase (EC 1.1.1.69), encoded by IC68_RS30020.
- Gluconolactone + H2O <-> D-gluconate + H+ in the cytosol. D-Glucono-1,5-lactone lactonohydrolase (EC 3.1.1.17), encoded by IC68_RS21690 or IC68_RS15550 or IC68_RS10635 or IC68_RS18410 or IC68_RS18370.
- D-gluconate -> 2-Dehydro-3-deoxy-D-gluconate + H2O in the cytosol. Gluconate dehydratase (EC 4.2.1.39), encoded by IC68_RS28540 or IC68_RS30025.
- ATP + D-gluconate -> 6-Phospho-D-gluconate + ADP + H+ in the cytosol. gluconokinase (EC 2.7.1.12), encoded by IC68_RS23325.
- 6-Phospho-D-gluconate + NADP+ -> CO2 + NADPH + D-ribulose 5-phosphate(2-) in the cytosol. Phosphogluconate Dehydrogenase (EC 1.1.1.351, 1.1.1.44), encoded by IC68_RS23310.
- D-ribulose 5-phosphate(2-) <-> D-xylulose 5-phosphate(2-) in the cytosol. Ribulose 5-Phosphate 3-Epimerase (EC 5.1.3.1), encoded by IC68_RS25355 or IC68_RS32075.
- alpha-D-Ribose 5-phosphate + D-xylulose 5-phosphate(2-) <-> Glyceraldehyde 3-phosphate + Sedoheptulose 7-phosphate in the cytosol. Transketolase (EC 2.2.1.1), encoded by (IC68_RS03800 or IC68_RS32100) or (IC68_RS24690 or IC68_RS09020) or (IC68_RS09015 or IC68_RS24685).
- 2-Dehydro-3-deoxy-D-gluconate 6-phosphate <-> Glyceraldehyde 3-phosphate + Pyruvate in the cytosol. 2-dehydro-3-deoxy-D-gluconate-6-phosphate (EC 4.1.2.14), encoded by IC68_RS05835 and IC68_RS05835.
- Glyceraldehyde 3-phosphate + Sedoheptulose 7-phosphate <-> D-Erythrose 4-phosphate + D-Fructose 6-phosphate in the cytosol. Transaldolase (EC 2.2.1.2), encoded by IC68_RS23305.
- Sedoheptulose 1,7-bisphosphate <-> Dihydroxyacetone phosphate + D-Erythrose 4-phosphate in the cytosol. Sedoheptulose 1,7-bisphosphate D-glyceraldehyde-3-phosphate-lyase (EC 4.1.2.13), encoded by (IC68_RS32095 or IC68_RS03785) or IC68_RS03780.
- D-Erythrose 4-phosphate + D-xylulose 5-phosphate(2-) <-> D-Fructose 6-phosphate + Glyceraldehyde 3-phosphate in the cytosol. Transketolase (EC 2.2.1.1), encoded by (IC68_RS32100 or IC68_RS03800) or (IC68_RS09020 or IC68_RS24690) or (IC68_RS09015 or IC68_RS24685).
- phosphate + D-xylulose 5-phosphate(2-) -> Acetyl phosphate + Glyceraldehyde 3-phosphate + H2O in the cytosol. D-Xylulose 5-phosphate D-glyceraldehyde-3-phosphate-lyase (EC 4.1.2.22), encoded by IC68_RS14815.
- alpha-D-Ribose 5-phosphate <-> D-ribulose 5-phosphate(2-) in the cytosol. Ribose-5-Phosphate Isomerase (EC 5.3.1.6), encoded by IC68_RS05185 or IC68_RS06405.
- 6-Phospho-D-gluconate + NAD+ -> CO2 + NADH + D-ribulose 5-phosphate(2-) in the cytosol. phosphogluconate dehydrogenase, NAD-dependent, encoded by IC68_RS23310.
- ATP + 2-deoxy-D-ribose -> 2-deoxy-D-ribose 5-phosphate(2-) + ADP + H+ in the cytosol. Deoxyribokinase (EC 2.7.1.15), encoded by IC68_RS20505 or IC68_RS06400 or IC68_RS21370 or IC68_RS18310.
- 2-Deoxy-D-ribose 1-phosphate <-> 2-deoxy-D-ribose 5-phosphate(2-) in the cytosol. 2-Deoxy-D-Ribose 1-Phosphate 1, 5-Phosphomutase Ec:5.4.2.7, encoded by IC68_RS10375.
- beta-D-glucose 6-phosphate + NADP+ <-> 6-phospho-D-glucono-1,5-lactone + H+ + NADPH in the cytosol. beta-D-Glucose-6-phosphateNADP+ 1-oxoreductase (EC 1.1.1.49), encoded by IC68_RS23315.
- D-Glucose 6-phosphate + NADP+ <-> 6-phospho-D-glucono-1,5-lactone + H+ + NADPH in the cytosol. Glucose 6-Phosphate Dehydrogenase (EC 1.1.1.363, 1.1.1.49), encoded by IC68_RS23315.
- 6-phospho-D-glucono-1,5-lactone + H2O -> 6-Phospho-D-gluconate + H+ in the cytosol. 6-Phosphogluconolactonase (EC 3.1.1.31), encoded by IC68_RS23320.
- beta D-glucose + NAD+ <-> Gluconolactone + H+ + NADH in the cytosol. beta-D-Glucose:NAD+ 1-oxoreductase (EC 1.1.1.47), encoded by IC68_RS04005.
- beta D-glucose + NADP+ <-> Gluconolactone + H+ + NADPH in the cytosol. beta-D-Glucose:NADP+ 1-oxoreductase (EC 1.1.1.47), encoded by IC68_RS04005.
- 5-Dehydro-D-gluconate + H+ + NADH <-> L-Idonate + NAD+ in the cytosol. L-idonate 5-dehydrogenase (EC 1.1.1.264), encoded by IC68_RS23600 or IC68_RS30015.
- 5-Dehydro-D-gluconate + H+ + NADPH -> L-Idonate + NADP+ in the cytosol. L-indonate 5-dehydrogenase (NADP) (EC 1.1.1.264), encoded by IC68_RS23600 or IC68_RS30015.
- alpha-D-Ribose 1-phosphate <-> alpha-D-Ribose 5-phosphate in the cytosol. Phosphopentomutase (EC 5.4.2.-, 5.4.2.2, 5.4.2.7), encoded by IC68_RS10375.
- ATP + alpha-D-Ribose 5-phosphate <-> AMP + H+ + 5-Phospho-alpha-D-ribose 1-diphosphate in the cytosol. Phosphoribosylpyrophosphate Synthetase (EC 2.7.6.1), encoded by IC68_RS22975.
- ATP + D-ribose -> ADP + H+ + alpha-D-Ribose 5-phosphate in the cytosol. Ribokinase (EC 2.7.1.15), encoded by IC68_RS18310 or IC68_RS21370 or IC68_RS06400 or IC68_RS20505.
- ATP + D-ribulose -> ADP + H+ + D-ribulose 5-phosphate(2-) in the cytosol. D-Ribulokinase (EC 2.7.1.47), encoded by IC68_RS09785.
- ATP + D-xylulose -> ADP + H+ + D-xylulose 5-phosphate(2-) in the cytosol. Xylulokinase (EC 2.7.1.17), encoded by IC68_RS00750 or IC68_RS10205.

Subsystem: Pentose phosphate pathway